One subsystem of Veillonella_atypica (ChildrenGutMicrobialGEMs), a genome-scale metabolic model of Veillonella atypica: 6 reactions.

1. ATP:pyridoxal 5'-phosphotransferase, EC 2.7.1.35
   ATP + Pyridoxal ⇌ ADP + Pyridoxal phosphate  (cytosol)

2. ATP:pyridoxal 5'-phosphotransferase, EC 2.7.1.35
   ATP + PM ⇌ ADP + Pyridoxamine phosphate  (cytosol)

3. ATP:pyridoxal 5'-phosphotransferase, EC 2.7.1.-
   ATP + Pyridoxol ⇌ ADP + Pyridoxine phosphate  (cytosol)

4. O-Phospho-4-hydroxy-L-threonine phospho-lyase (adding water), EC 4.2.3.1
   H2O + 4-(Phosphonooxy)-threonine → H+ + Phosphate + 4-Hydroxy-L-threonine  (cytosol)

5. D-erythrose 4-phosphate:NAD+ oxidoreductase, EC 1.2.1.72
   H2O + NAD + D-Erythrose4-phosphate → 2 H+ + NADH + 4-Phosphoerythronate  (cytosol)

6. rxn05116
   H+ + 2-Amino-3-oxo-4-phosphonooxybutyrate → CO2 + 3-Amino-2-oxopropyl phosphate  (cytosol)
   Genes: unknown gene

Subsystem: Vitamin B6 metabolism